pcLactis_Model (pcLactis): Enzyme formation (part 1 of 4)
Organism: Lactococcus cremoris subsp. cremoris MG1363
1224 reactions.

- llmg_0638_14mer + llmg_0986_3mer + llmg_0615_10mer + llmg_0528_10mer => Clp_Protease_Complex_Enzyme in the cytosol. R_Clp_Protease_Complex_Enzyme, no gene assigned.
- llmg_2556_Monomer => EF_G_Enzyme in the cytosol. R_EF_G_Enzyme, no gene assigned.
- llmg_2050_Monomer + llmg_2429_Monomer => EF_Tu_EF_Ts_Complex_Enzyme in the cytosol. R_EF_Tu_EF_Ts_Complex_Enzyme, no gene assigned.
- llmg_0316_assumed_Monomer => 23PDE4pp_Enzyme in the cytosol. R_M_23PDE4pp_Enzyme, no gene assigned.
- llmg_0316_assumed_Monomer => 23PDE7pp_Enzyme in the cytosol. R_M_23PDE7pp_Enzyme, no gene assigned.
- llmg_0316_assumed_Monomer => 23PDE9pp_Enzyme in the cytosol. R_M_23PDE9pp_Enzyme, no gene assigned.
- llmg_1131_2mer => 2H3MBDH_fwd_Enzyme in the cytosol. R_M_2H3MBDH_fwd_Enzyme, no gene assigned.
- llmg_1131_2mer => 2H3MBDH_rvs_Enzyme in the cytosol. R_M_2H3MBDH_rvs_Enzyme, no gene assigned.
- dummy_assumed_Monomer => 2H3MBt_Enzyme in the cytosol. R_M_2H3MBt_Enzyme, no gene assigned.
- llmg_1131_2mer => 2H3MPDH_fwd_Enzyme in the cytosol. R_M_2H3MPDH_fwd_Enzyme, no gene assigned.
- llmg_1131_2mer => 2H3MPDH_rvs_Enzyme in the cytosol. R_M_2H3MPDH_rvs_Enzyme, no gene assigned.
- dummy_assumed_Monomer => 2H3MPt_Enzyme in the cytosol. R_M_2H3MPt_Enzyme, no gene assigned.
- llmg_1131_2mer => 2HXICDH_fwd_Enzyme in the cytosol. R_M_2HXICDH_fwd_Enzyme, no gene assigned.
- llmg_1131_2mer => 2HXICDH_rvs_Enzyme in the cytosol. R_M_2HXICDH_rvs_Enzyme, no gene assigned.
- llmg_0765_Monomer => 2MAHMP_Enzyme in the cytosol. R_M_2MAHMP_Enzyme, no gene assigned.
- dummy_assumed_Monomer => 2MBALDH_fwd_Enzyme in the cytosol. R_M_2MBALDH_fwd_Enzyme, no gene assigned.
- dummy_assumed_Monomer => 2MBALDH_rvs_Enzyme in the cytosol. R_M_2MBALDH_rvs_Enzyme, no gene assigned.
- dummy_assumed_Monomer => 2MBALDt_fwd_Enzyme in the cytosol. R_M_2MBALDt_fwd_Enzyme, no gene assigned.
- dummy_assumed_Monomer => 2MBALDt_rvs_Enzyme in the cytosol. R_M_2MBALDt_rvs_Enzyme, no gene assigned.
- dummy_assumed_Monomer => 2MBAt6_fwd_Enzyme in the cytosol. R_M_2MBAt6_fwd_Enzyme, no gene assigned.
- dummy_assumed_Monomer => 2MBAt6_rvs_Enzyme in the cytosol. R_M_2MBAt6_rvs_Enzyme, no gene assigned.
- dummy_assumed_Monomer => 2MPAt6_fwd_Enzyme in the cytosol. R_M_2MPAt6_fwd_Enzyme, no gene assigned.
- dummy_assumed_Monomer => 2MPAt6_rvs_Enzyme in the cytosol. R_M_2MPAt6_rvs_Enzyme, no gene assigned.
- dummy_assumed_Monomer => 2PHETOHt_fwd_Enzyme in the cytosol. R_M_2PHETOHt_fwd_Enzyme, no gene assigned.
- dummy_assumed_Monomer => 2PHETOHt_rvs_Enzyme in the cytosol. R_M_2PHETOHt_rvs_Enzyme, no gene assigned.
- llmg_1829_4mer => 2S6HCCi_fwd_Enzyme in the cytosol. R_M_2S6HCCi_fwd_Enzyme, no gene assigned.
- llmg_1829_4mer => 2S6HCCi_rvs_Enzyme in the cytosol. R_M_2S6HCCi_rvs_Enzyme, no gene assigned.
- dummy_assumed_Monomer => 2hxict6_Enzyme in the cytosol. R_M_2hxict6_Enzyme, no gene assigned.
- llmg_1781_6mer => 3HAD100_1_Enzyme in the cytosol. R_M_3HAD100_1_Enzyme, no gene assigned.
- llmg_0538_6mer => 3HAD100_2_Enzyme in the cytosol. R_M_3HAD100_2_Enzyme, no gene assigned.
- llmg_1781_6mer => 3HAD120_1_Enzyme in the cytosol. R_M_3HAD120_1_Enzyme, no gene assigned.
- llmg_0538_6mer => 3HAD120_2_Enzyme in the cytosol. R_M_3HAD120_2_Enzyme, no gene assigned.
- llmg_1781_6mer => 3HAD140_1_Enzyme in the cytosol. R_M_3HAD140_1_Enzyme, no gene assigned.
- llmg_0538_6mer => 3HAD140_2_Enzyme in the cytosol. R_M_3HAD140_2_Enzyme, no gene assigned.
- llmg_1781_6mer => 3HAD160_1_Enzyme in the cytosol. R_M_3HAD160_1_Enzyme, no gene assigned.
- llmg_0538_6mer => 3HAD160_2_Enzyme in the cytosol. R_M_3HAD160_2_Enzyme, no gene assigned.
- llmg_1781_6mer => 3HAD180_1_Enzyme in the cytosol. R_M_3HAD180_1_Enzyme, no gene assigned.
- llmg_0538_6mer => 3HAD180_2_Enzyme in the cytosol. R_M_3HAD180_2_Enzyme, no gene assigned.
- llmg_1781_6mer => 3HAD40_1_Enzyme in the cytosol. R_M_3HAD40_1_Enzyme, no gene assigned.
- llmg_0538_6mer => 3HAD40_2_Enzyme in the cytosol. R_M_3HAD40_2_Enzyme, no gene assigned.
- llmg_1781_6mer => 3HAD60_1_Enzyme in the cytosol. R_M_3HAD60_1_Enzyme, no gene assigned.
- llmg_0538_6mer => 3HAD60_2_Enzyme in the cytosol. R_M_3HAD60_2_Enzyme, no gene assigned.
- llmg_1781_6mer => 3HAD80_1_Enzyme in the cytosol. R_M_3HAD80_1_Enzyme, no gene assigned.
- llmg_0538_6mer => 3HAD80_2_Enzyme in the cytosol. R_M_3HAD80_2_Enzyme, no gene assigned.
- dummy_assumed_Monomer => 3MBALDt_fwd_Enzyme in the cytosol. R_M_3MBALDt_fwd_Enzyme, no gene assigned.
- dummy_assumed_Monomer => 3MBALDt_rvs_Enzyme in the cytosol. R_M_3MBALDt_rvs_Enzyme, no gene assigned.
- dummy_assumed_Monomer => 3MBAt6_fwd_Enzyme in the cytosol. R_M_3MBAt6_fwd_Enzyme, no gene assigned.
- dummy_assumed_Monomer => 3MBAt6_rvs_Enzyme in the cytosol. R_M_3MBAt6_rvs_Enzyme, no gene assigned.
- dummy_assumed_Monomer => 3MOPDC_Enzyme in the cytosol. R_M_3MOPDC_Enzyme, no gene assigned.
- llmg_0316_assumed_Monomer => 3NTD2pp_Enzyme in the cytosol. R_M_3NTD2pp_Enzyme, no gene assigned.
- llmg_0316_assumed_Monomer => 3NTD4pp_Enzyme in the cytosol. R_M_3NTD4pp_Enzyme, no gene assigned.
- llmg_0316_assumed_Monomer => 3NTD7pp_Enzyme in the cytosol. R_M_3NTD7pp_Enzyme, no gene assigned.
- llmg_0316_assumed_Monomer => 3NTD9pp_Enzyme in the cytosol. R_M_3NTD9pp_Enzyme, no gene assigned.
- llmg_1784_4mer => 3OAR100_Enzyme in the cytosol. R_M_3OAR100_Enzyme, no gene assigned.
- llmg_1784_4mer => 3OAR120_Enzyme in the cytosol. R_M_3OAR120_Enzyme, no gene assigned.
- llmg_1784_4mer => 3OAR140_Enzyme in the cytosol. R_M_3OAR140_Enzyme, no gene assigned.
- llmg_1784_4mer => 3OAR160_Enzyme in the cytosol. R_M_3OAR160_Enzyme, no gene assigned.
- llmg_1784_4mer => 3OAR180_Enzyme in the cytosol. R_M_3OAR180_Enzyme, no gene assigned.
- llmg_1784_4mer => 3OAR40_Enzyme in the cytosol. R_M_3OAR40_Enzyme, no gene assigned.
- llmg_1784_4mer => 3OAR60_Enzyme in the cytosol. R_M_3OAR60_Enzyme, no gene assigned.
- llmg_1784_4mer => 3OAR80_Enzyme in the cytosol. R_M_3OAR80_Enzyme, no gene assigned.
- llmg_1783_2mer => 3OAS100_Enzyme in the cytosol. R_M_3OAS100_Enzyme, no gene assigned.
- llmg_1783_2mer => 3OAS120_Enzyme in the cytosol. R_M_3OAS120_Enzyme, no gene assigned.
- llmg_1783_2mer => 3OAS140_Enzyme in the cytosol. R_M_3OAS140_Enzyme, no gene assigned.
- llmg_1783_2mer => 3OAS160_Enzyme in the cytosol. R_M_3OAS160_Enzyme, no gene assigned.
- llmg_1783_2mer => 3OAS180_Enzyme in the cytosol. R_M_3OAS180_Enzyme, no gene assigned.
- llmg_1783_2mer => 3OAS60_Enzyme in the cytosol. R_M_3OAS60_Enzyme, no gene assigned.
- llmg_1783_2mer => 3OAS80_Enzyme in the cytosol. R_M_3OAS80_Enzyme, no gene assigned.
- llmg_0367_assumed_Monomer => 3PEPTabcpp_Enzyme in the cytosol. R_M_3PEPTabcpp_Enzyme, no gene assigned.
- dummy_assumed_Monomer => 4ABZt_fwd_Enzyme in the cytosol. R_M_4ABZt_fwd_Enzyme, no gene assigned.
- dummy_assumed_Monomer => 4ABZt_rvs_Enzyme in the cytosol. R_M_4ABZt_rvs_Enzyme, no gene assigned.
- llmg_0367_assumed_Monomer => 4PEPTabcpp_Enzyme in the cytosol. R_M_4PEPTabcpp_Enzyme, no gene assigned.
- llmg_1455_Monomer => AB6PGH_1_Enzyme in the cytosol. R_M_AB6PGH_1_Enzyme, no gene assigned.
- llmg_0441_Monomer => AB6PGH_2_Enzyme in the cytosol. R_M_AB6PGH_2_Enzyme, no gene assigned.
- dummy_assumed_Monomer => ABUTt2r_fwd_Enzyme in the cytosol. R_M_ABUTt2r_fwd_Enzyme, no gene assigned.
- dummy_assumed_Monomer => ABUTt2r_rvs_Enzyme in the cytosol. R_M_ABUTt2r_rvs_Enzyme, no gene assigned.
- llmg_0930_assumed_Monomer => ACACT1r_fwd_Enzyme in the cytosol. R_M_ACACT1r_fwd_Enzyme, no gene assigned.
- llmg_0930_assumed_Monomer => ACACT1r_rvs_Enzyme in the cytosol. R_M_ACACT1r_rvs_Enzyme, no gene assigned.
- llmg_2432_assumed_Monomer => ACALD_fwd_Enzyme in the cytosol. R_M_ACALD_fwd_Enzyme, no gene assigned.
- llmg_2432_assumed_Monomer => ACALD_rvs_Enzyme in the cytosol. R_M_ACALD_rvs_Enzyme, no gene assigned.
- dummy_assumed_Monomer => ACALDt_fwd_Enzyme in the cytosol. R_M_ACALDt_fwd_Enzyme, no gene assigned.
- dummy_assumed_Monomer => ACALDt_rvs_Enzyme in the cytosol. R_M_ACALDt_rvs_Enzyme, no gene assigned.
- llmg_1782_4mer + llmg_1963_assumed_Monomer + llmg_1779_2mer + llmg_1778_2mer + llmg_1777_2mer => ACCOAC_1_Enzyme in the cytosol. R_M_ACCOAC_1_Enzyme, no gene assigned.
- llmg_1782_4mer + llmg_1779_2mer + llmg_1778_2mer + llmg_1777_2mer + llmg_2162_assumed_Monomer => ACCOAC_2_Enzyme in the cytosol. R_M_ACCOAC_2_Enzyme, no gene assigned.
- llmg_0127_2mer + llmg_0126_Monomer => ACGALpts_Enzyme in the cytosol. R_M_ACGALpts_Enzyme, no gene assigned.
- llmg_1976_assumed_Monomer => ACGAMT_Enzyme in the cytosol. R_M_ACGAMT_Enzyme, no gene assigned.
- llmg_0127_2mer + llmg_0126_Monomer + llmg_1045_assumed_Monomer => ACGApts_Enzyme in the cytosol. R_M_ACGApts_Enzyme, no gene assigned.
- llmg_1755_6mer => ACGK_Enzyme in the cytosol. R_M_ACGK_Enzyme, no gene assigned.
- llmg_1309_4mer => ACHBS_Enzyme in the cytosol. R_M_ACHBS_Enzyme, no gene assigned.
- llmg_2288_2mer => ACKILE_1_Enzyme in the cytosol. R_M_ACKILE_1_Enzyme, no gene assigned.
- llmg_2289_2mer => ACKILE_2_Enzyme in the cytosol. R_M_ACKILE_2_Enzyme, no gene assigned.
- llmg_2288_2mer => ACKLEU_1_Enzyme in the cytosol. R_M_ACKLEU_1_Enzyme, no gene assigned.
- llmg_2289_2mer => ACKLEU_2_Enzyme in the cytosol. R_M_ACKLEU_2_Enzyme, no gene assigned.
- llmg_2288_2mer => ACKVAL_1_Enzyme in the cytosol. R_M_ACKVAL_1_Enzyme, no gene assigned.
- llmg_2289_2mer => ACKVAL_2_Enzyme in the cytosol. R_M_ACKVAL_2_Enzyme, no gene assigned.
- llmg_2288_2mer => ACKr_1_fwd_Enzyme in the cytosol. R_M_ACKr_1_fwd_Enzyme, no gene assigned.
- llmg_2288_2mer => ACKr_1_rvs_Enzyme in the cytosol. R_M_ACKr_1_rvs_Enzyme, no gene assigned.
- llmg_2289_2mer => ACKr_2_fwd_Enzyme in the cytosol. R_M_ACKr_2_fwd_Enzyme, no gene assigned.
- llmg_2289_2mer => ACKr_2_rvs_Enzyme in the cytosol. R_M_ACKr_2_rvs_Enzyme, no gene assigned.
- llmg_1275_2mer => ACLDC_1_Enzyme in the cytosol. R_M_ACLDC_1_Enzyme, no gene assigned.
- llmg_1464_2mer => ACLDC_2_Enzyme in the cytosol. R_M_ACLDC_2_Enzyme, no gene assigned.
- llmg_1276_2mer => ACLS_1_Enzyme in the cytosol. R_M_ACLS_1_Enzyme, no gene assigned.
- llmg_1309_4mer => ACLS_2_Enzyme in the cytosol. R_M_ACLS_2_Enzyme, no gene assigned.
- llmg_1278_2mer => ACLS_3_Enzyme in the cytosol. R_M_ACLS_3_Enzyme, no gene assigned.
- llmg_1279_4mer => ACLS_4_Enzyme in the cytosol. R_M_ACLS_4_Enzyme, no gene assigned.
- llmg_1427_2mer => ACM6PH_Enzyme in the cytosol. R_M_ACM6PH_Enzyme, no gene assigned.
- dummy_assumed_Monomer => ACMANApts_Enzyme in the cytosol. R_M_ACMANApts_Enzyme, no gene assigned.
- llmg_1787_2mer => ACOATA_fwd_Enzyme in the cytosol. R_M_ACOATA_fwd_Enzyme, no gene assigned.
- llmg_1787_2mer => ACOATA_rvs_Enzyme in the cytosol. R_M_ACOATA_rvs_Enzyme, no gene assigned.
- llmg_0536_assumed_Monomer => ACODA_Enzyme in the cytosol. R_M_ACODA_Enzyme, no gene assigned.
- llmg_0636_Monomer => ACONT_Enzyme in the cytosol. R_M_ACONT_Enzyme, no gene assigned.
- llmg_1756_2mer => ACOTA_fwd_Enzyme in the cytosol. R_M_ACOTA_fwd_Enzyme, no gene assigned.
- llmg_1756_2mer => ACOTA_rvs_Enzyme in the cytosol. R_M_ACOTA_rvs_Enzyme, no gene assigned.
- llmg_1786_2mer + llmg_1705_3mer => ACPS1_Enzyme in the cytosol. R_M_ACPS1_Enzyme, no gene assigned.
- llmg_0397_2mer => ACPpds_1_Enzyme in the cytosol. R_M_ACPpds_1_Enzyme, no gene assigned.
- llmg_0123_2mer => ACPpds_2_Enzyme in the cytosol. R_M_ACPpds_2_Enzyme, no gene assigned.
- llmg_1641_4mer => ACTD_fwd_Enzyme in the cytosol. R_M_ACTD_fwd_Enzyme, no gene assigned.
- llmg_1641_4mer => ACTD_rvs_Enzyme in the cytosol. R_M_ACTD_rvs_Enzyme, no gene assigned.
- dummy_assumed_Monomer => ACTNdiff_fwd_Enzyme in the cytosol. R_M_ACTNdiff_fwd_Enzyme, no gene assigned.
- dummy_assumed_Monomer => ACTNdiff_rvs_Enzyme in the cytosol. R_M_ACTNdiff_rvs_Enzyme, no gene assigned.
- llmg_0568_Monomer => ACYP_2_Enzyme in the cytosol. R_M_ACYP_2_Enzyme, no gene assigned.
- dummy_assumed_Monomer => ACt2r_fwd_Enzyme in the cytosol. R_M_ACt2r_fwd_Enzyme, no gene assigned.
- dummy_assumed_Monomer => ACt2r_rvs_Enzyme in the cytosol. R_M_ACt2r_rvs_Enzyme, no gene assigned.
- llmg_0762_2mer => ADADir_fwd_Enzyme in the cytosol. R_M_ADADir_fwd_Enzyme, no gene assigned.
- llmg_0762_2mer => ADADir_rvs_Enzyme in the cytosol. R_M_ADADir_rvs_Enzyme, no gene assigned.
- llmg_1154_assumed_Monomer + llmg_1153_2mer => ADCL_Enzyme in the cytosol. R_M_ADCL_Enzyme, no gene assigned.
- llmg_1154_assumed_Monomer + llmg_1153_2mer => ADCS_Enzyme in the cytosol. R_M_ADCS_Enzyme, no gene assigned.
- dummy_assumed_Monomer => ADEt2_fwd_Enzyme in the cytosol. R_M_ADEt2_fwd_Enzyme, no gene assigned.
- dummy_assumed_Monomer => ADEt2_rvs_Enzyme in the cytosol. R_M_ADEt2_rvs_Enzyme, no gene assigned.
- llmg_2359_Monomer => ADK1_fwd_Enzyme in the cytosol. R_M_ADK1_fwd_Enzyme, no gene assigned.
- llmg_2359_Monomer => ADK1_rvs_Enzyme in the cytosol. R_M_ADK1_rvs_Enzyme, no gene assigned.
- llmg_2359_Monomer => ADK2_fwd_Enzyme in the cytosol. R_M_ADK2_fwd_Enzyme, no gene assigned.
- llmg_2359_Monomer => ADK2_rvs_Enzyme in the cytosol. R_M_ADK2_rvs_Enzyme, no gene assigned.
- llmg_0292_2mer => ADPDS_Enzyme in the cytosol. R_M_ADPDS_Enzyme, no gene assigned.
- llmg_2149_assumed_Monomer => ADPRDP_1_Enzyme in the cytosol. R_M_ADPRDP_1_Enzyme, no gene assigned.
- llmg_2075_2mer => ADPRDP_2_Enzyme in the cytosol. R_M_ADPRDP_2_Enzyme, no gene assigned.
- dummy_assumed_Monomer => ADPTA_fwd_Enzyme in the cytosol. R_M_ADPTA_fwd_Enzyme, no gene assigned.
- dummy_assumed_Monomer => ADPTA_rvs_Enzyme in the cytosol. R_M_ADPTA_rvs_Enzyme, no gene assigned.
- llmg_0607_2mer => ADPT_Enzyme in the cytosol. R_M_ADPT_Enzyme, no gene assigned.
- llmg_0783_Monomer => ADSL1r_Enzyme in the cytosol. R_M_ADSL1r_Enzyme, no gene assigned.
- llmg_0783_Monomer => ADSL2r_Enzyme in the cytosol. R_M_ADSL2r_Enzyme, no gene assigned.
- llmg_2201_2mer => ADSS_Enzyme in the cytosol. R_M_ADSS_Enzyme, no gene assigned.
- llmg_0314_assumed_Monomer + llmg_0312_assumed_Monomer + llmg_0313_2mer => AEPabc_1_Enzyme in the cytosol. R_M_AEPabc_1_Enzyme, no gene assigned.
- llmg_0312_assumed_Monomer + llmg_0313_2mer + llmg_0315_assumed_Monomer => AEPabc_2_Enzyme in the cytosol. R_M_AEPabc_2_Enzyme, no gene assigned.
- llmg_0119_assumed_Monomer => AGAT_LLA_Enzyme in the cytosol. R_M_AGAT_LLA_Enzyme, no gene assigned.
- llmg_1117_Monomer => AGDC_Enzyme in the cytosol. R_M_AGDC_Enzyme, no gene assigned.
- llmg_0494_Monomer => AGM3PH_Enzyme in the cytosol. R_M_AGM3PH_Enzyme, no gene assigned.
- llmg_0494_Monomer => AGM4PH_Enzyme in the cytosol. R_M_AGM4PH_Enzyme, no gene assigned.
- llmg_0494_Monomer => AGMH_Enzyme in the cytosol. R_M_AGMH_Enzyme, no gene assigned.
- llmg_1758_4mer => AGPR_fwd_Enzyme in the cytosol. R_M_AGPR_fwd_Enzyme, no gene assigned.
- llmg_1758_4mer => AGPR_rvs_Enzyme in the cytosol. R_M_AGPR_rvs_Enzyme, no gene assigned.
- llmg_2073_2mer => AHCYSNS_Enzyme in the cytosol. R_M_AHCYSNS_Enzyme, no gene assigned.
- llmg_0388_assumed_Monomer => AHMMPS_1_1_Enzyme in the cytosol. R_M_AHMMPS_1_1_Enzyme, no gene assigned.
- llmg_1450_assumed_Monomer => AHMMPS_1_2_Enzyme in the cytosol. R_M_AHMMPS_1_2_Enzyme, no gene assigned.
- llmg_0091_4mer => AHSERL2_fwd_Enzyme in the cytosol. R_M_AHSERL2_fwd_Enzyme, no gene assigned.
- llmg_0091_4mer => AHSERL2_rvs_Enzyme in the cytosol. R_M_AHSERL2_rvs_Enzyme, no gene assigned.
- llmg_0994_2mer => AICART_fwd_Enzyme in the cytosol. R_M_AICART_fwd_Enzyme, no gene assigned.
- llmg_0994_2mer => AICART_rvs_Enzyme in the cytosol. R_M_AICART_rvs_Enzyme, no gene assigned.
- llmg_0999_8mer + llmg_1000_assumed_Monomer => AIRCr_Enzyme in the cytosol. R_M_AIRCr_Enzyme, no gene assigned.
- dummy_assumed_Monomer => AKGt2r_fwd_Enzyme in the cytosol. R_M_AKGt2r_fwd_Enzyme, no gene assigned.
- dummy_assumed_Monomer => AKGt2r_rvs_Enzyme in the cytosol. R_M_AKGt2r_rvs_Enzyme, no gene assigned.
- llmg_0360_2mer => ALAALAr_fwd_Enzyme in the cytosol. R_M_ALAALAr_fwd_Enzyme, no gene assigned.
- llmg_0360_2mer => ALAALAr_rvs_Enzyme in the cytosol. R_M_ALAALAr_rvs_Enzyme, no gene assigned.
- llmg_1704_2mer => ALAR_fwd_Enzyme in the cytosol. R_M_ALAR_fwd_Enzyme, no gene assigned.
- llmg_1704_2mer => ALAR_rvs_Enzyme in the cytosol. R_M_ALAR_rvs_Enzyme, no gene assigned.
- llmg_0171_2mer => ALATA_L_fwd_Enzyme in the cytosol. R_M_ALATA_L_fwd_Enzyme, no gene assigned.
- llmg_0171_2mer => ALATA_L_rvs_Enzyme in the cytosol. R_M_ALATA_L_rvs_Enzyme, no gene assigned.
- llmg_0375_assumed_Monomer => ALAt2r_1_fwd_Enzyme in the cytosol. R_M_ALAt2r_1_fwd_Enzyme, no gene assigned.
- llmg_0375_assumed_Monomer => ALAt2r_1_rvs_Enzyme in the cytosol. R_M_ALAt2r_1_rvs_Enzyme, no gene assigned.
- llmg_0376_assumed_Monomer => ALAt2r_2_fwd_Enzyme in the cytosol. R_M_ALAt2r_2_fwd_Enzyme, no gene assigned.
- llmg_0376_assumed_Monomer => ALAt2r_2_rvs_Enzyme in the cytosol. R_M_ALAt2r_2_rvs_Enzyme, no gene assigned.
- llmg_0955_2mer => ALCD19_fwd_Enzyme in the cytosol. R_M_ALCD19_fwd_Enzyme, no gene assigned.
- llmg_0955_2mer => ALCD19_rvs_Enzyme in the cytosol. R_M_ALCD19_rvs_Enzyme, no gene assigned.
- llmg_1991_2mer => ALCD25xi_fwd_Enzyme in the cytosol. R_M_ALCD25xi_fwd_Enzyme, no gene assigned.
- llmg_1991_2mer => ALCD25xi_rvs_Enzyme in the cytosol. R_M_ALCD25xi_rvs_Enzyme, no gene assigned.
- llmg_0955_2mer => ALCD2x_1_fwd_Enzyme in the cytosol. R_M_ALCD2x_1_fwd_Enzyme, no gene assigned.
- llmg_0955_2mer => ALCD2x_1_rvs_Enzyme in the cytosol. R_M_ALCD2x_1_rvs_Enzyme, no gene assigned.
- llmg_2432_assumed_Monomer => ALCD2x_2_fwd_Enzyme in the cytosol. R_M_ALCD2x_2_fwd_Enzyme, no gene assigned.
- llmg_2432_assumed_Monomer => ALCD2x_2_rvs_Enzyme in the cytosol. R_M_ALCD2x_2_rvs_Enzyme, no gene assigned.
- llmg_1854_assumed_Monomer => ALKP_Enzyme in the cytosol. R_M_ALKP_Enzyme, no gene assigned.
- dummy_assumed_Monomer => ALOX_Enzyme in the cytosol. R_M_ALOX_Enzyme, no gene assigned.
- dummy_assumed_Monomer => AMALT1_Enzyme in the cytosol. R_M_AMALT1_Enzyme, no gene assigned.
- dummy_assumed_Monomer => AMALT2_Enzyme in the cytosol. R_M_AMALT2_Enzyme, no gene assigned.
- dummy_assumed_Monomer => AMALT3_Enzyme in the cytosol. R_M_AMALT3_Enzyme, no gene assigned.
- dummy_assumed_Monomer => AMALT4_Enzyme in the cytosol. R_M_AMALT4_Enzyme, no gene assigned.
- llmg_1317_Monomer => AMANAPEr_Enzyme in the cytosol. R_M_AMANAPEr_Enzyme, no gene assigned.
- llmg_0753_2mer => AMMQT8_2_Enzyme in the cytosol. R_M_AMMQT8_2_Enzyme, no gene assigned.
- llmg_1032_2mer => ANPRT_Enzyme in the cytosol. R_M_ANPRT_Enzyme, no gene assigned.
- llmg_1030_2mer + llmg_1031_2mer => ANS_Enzyme in the cytosol. R_M_ANS_Enzyme, no gene assigned.
- llmg_0291_3mer => APATi_fwd_Enzyme in the cytosol. R_M_APATi_fwd_Enzyme, no gene assigned.
- llmg_0291_3mer => APATi_rvs_Enzyme in the cytosol. R_M_APATi_rvs_Enzyme, no gene assigned.
- llmg_1540_Monomer => APG3PAT120_Enzyme in the cytosol. R_M_APG3PAT120_Enzyme, no gene assigned.
- llmg_1540_Monomer => APG3PAT140_Enzyme in the cytosol. R_M_APG3PAT140_Enzyme, no gene assigned.
- llmg_1540_Monomer => APG3PAT141_Enzyme in the cytosol. R_M_APG3PAT141_Enzyme, no gene assigned.
- llmg_1540_Monomer => APG3PAT160_Enzyme in the cytosol. R_M_APG3PAT160_Enzyme, no gene assigned.
- llmg_1540_Monomer => APG3PAT161_Enzyme in the cytosol. R_M_APG3PAT161_Enzyme, no gene assigned.
- llmg_1540_Monomer => APG3PAT180_Enzyme in the cytosol. R_M_APG3PAT180_Enzyme, no gene assigned.
- llmg_1540_Monomer => APG3PAT181_Enzyme in the cytosol. R_M_APG3PAT181_Enzyme, no gene assigned.
- llmg_1532_4mer => APRAUR_Enzyme in the cytosol. R_M_APRAUR_Enzyme, no gene assigned.
- llmg_0066_4mer => ARAT_fwd_Enzyme in the cytosol. R_M_ARAT_fwd_Enzyme, no gene assigned.
- llmg_0066_4mer => ARAT_rvs_Enzyme in the cytosol. R_M_ARAT_rvs_Enzyme, no gene assigned.
- llmg_2313_2mer => ARGDI_Enzyme in the cytosol. R_M_ARGDI_Enzyme, no gene assigned.
- llmg_2307_assumed_Monomer => ARGORNt7_1_fwd_Enzyme in the cytosol. R_M_ARGORNt7_1_fwd_Enzyme, no gene assigned.
- llmg_2307_assumed_Monomer => ARGORNt7_1_rvs_Enzyme in the cytosol. R_M_ARGORNt7_1_rvs_Enzyme, no gene assigned.
- llmg_2311_assumed_Monomer => ARGORNt7_2_fwd_Enzyme in the cytosol. R_M_ARGORNt7_2_fwd_Enzyme, no gene assigned.
- llmg_2311_assumed_Monomer => ARGORNt7_2_rvs_Enzyme in the cytosol. R_M_ARGORNt7_2_rvs_Enzyme, no gene assigned.
- llmg_0139_4mer => ARGSL_fwd_Enzyme in the cytosol. R_M_ARGSL_fwd_Enzyme, no gene assigned.
- llmg_0139_4mer => ARGSL_rvs_Enzyme in the cytosol. R_M_ARGSL_rvs_Enzyme, no gene assigned.
- llmg_0138_4mer => ARGSS_Enzyme in the cytosol. R_M_ARGSS_Enzyme, no gene assigned.
- llmg_1979_2mer + llmg_1978_2mer + llmg_0535_assumed_Monomer => ARGabc_Enzyme in the cytosol. R_M_ARGabc_Enzyme, no gene assigned.
- dummy_assumed_Monomer => ARGt2r_Enzyme in the cytosol. R_M_ARGt2r_Enzyme, no gene assigned.
- llmg_1250_assumed_Monomer => ARSNAt1_Enzyme in the cytosol. R_M_ARSNAt1_Enzyme, no gene assigned.
- llmg_1248_Monomer => ARSNAtATPase_Enzyme in the cytosol. R_M_ARSNAtATPase_Enzyme, no gene assigned.
- llmg_1250_assumed_Monomer => ARSt1_Enzyme in the cytosol. R_M_ARSt1_Enzyme, no gene assigned.
- llmg_1248_Monomer => ARStATPase_Enzyme in the cytosol. R_M_ARStATPase_Enzyme, no gene assigned.
- llmg_0871_2mer => ASAD_fwd_Enzyme in the cytosol. R_M_ASAD_fwd_Enzyme, no gene assigned.
- llmg_0871_2mer => ASAD_rvs_Enzyme in the cytosol. R_M_ASAD_rvs_Enzyme, no gene assigned.
- llmg_1823_assumed_Monomer => ASNN_Enzyme in the cytosol. R_M_ASNN_Enzyme, no gene assigned.
- llmg_0372_2mer => ASNS1_1_Enzyme in the cytosol. R_M_ASNS1_1_Enzyme, no gene assigned.
- llmg_2506_assumed_Monomer => ASNS1_2_Enzyme in the cytosol. R_M_ASNS1_2_Enzyme, no gene assigned.
- dummy_assumed_Monomer => ASNt2r_Enzyme in the cytosol. R_M_ASNt2r_Enzyme, no gene assigned.
- llmg_0893_3mer => ASPCT_Enzyme in the cytosol. R_M_ASPCT_Enzyme, no gene assigned.
- llmg_1820_2mer => ASPK_fwd_Enzyme in the cytosol. R_M_ASPK_fwd_Enzyme, no gene assigned.
- llmg_1820_2mer => ASPK_rvs_Enzyme in the cytosol. R_M_ASPK_rvs_Enzyme, no gene assigned.
- llmg_2504_2mer => ASPR_fwd_Enzyme in the cytosol. R_M_ASPR_fwd_Enzyme, no gene assigned.
- llmg_2504_2mer => ASPR_rvs_Enzyme in the cytosol. R_M_ASPR_rvs_Enzyme, no gene assigned.
- llmg_2019_2mer => ASPTA2_fwd_Enzyme in the cytosol. R_M_ASPTA2_fwd_Enzyme, no gene assigned.
- llmg_2019_2mer => ASPTA2_rvs_Enzyme in the cytosol. R_M_ASPTA2_rvs_Enzyme, no gene assigned.
- llmg_2019_2mer => ASPTA4_fwd_Enzyme in the cytosol. R_M_ASPTA4_fwd_Enzyme, no gene assigned.
- llmg_2019_2mer => ASPTA4_rvs_Enzyme in the cytosol. R_M_ASPTA4_rvs_Enzyme, no gene assigned.
- llmg_2019_2mer => ASPTA_fwd_Enzyme in the cytosol. R_M_ASPTA_fwd_Enzyme, no gene assigned.
- llmg_2019_2mer => ASPTA_rvs_Enzyme in the cytosol. R_M_ASPTA_rvs_Enzyme, no gene assigned.
- dummy_assumed_Monomer => ASPt2r_fwd_Enzyme in the cytosol. R_M_ASPt2r_fwd_Enzyme, no gene assigned.
- dummy_assumed_Monomer => ASPt2r_rvs_Enzyme in the cytosol. R_M_ASPt2r_rvs_Enzyme, no gene assigned.
- llmg_0902_Monomer => ASR2_Enzyme in the cytosol. R_M_ASR2_Enzyme, no gene assigned.
- llmg_1296_4mer => ATPPRT_Enzyme in the cytosol. R_M_ATPPRT_Enzyme, no gene assigned.
- llmg_1948_3mer + llmg_1949_Monomer + llmg_1945_Monomer + llmg_1946_3mer + llmg_1947_Monomer + llmg_1952_14mer + llmg_1951_Monomer + llmg_1950_2mer => ATPS3r_fwd_Enzyme in the cytosol. R_M_ATPS3r_fwd_Enzyme, no gene assigned.
- llmg_1948_3mer + llmg_1949_Monomer + llmg_1945_Monomer + llmg_1946_3mer + llmg_1947_Monomer + llmg_1952_14mer + llmg_1951_Monomer + llmg_1950_2mer => ATPS3r_rvs_Enzyme in the cytosol. R_M_ATPS3r_rvs_Enzyme, no gene assigned.
- llmg_0547_assumed_Monomer => ATPS_1_Enzyme in the cytosol. R_M_ATPS_1_Enzyme, no gene assigned.
- llmg_1318_assumed_Monomer => ATPS_2_Enzyme in the cytosol. R_M_ATPS_2_Enzyme, no gene assigned.
- llmg_0190_2mer => BGLA1_1_Enzyme in the cytosol. R_M_BGLA1_1_Enzyme, no gene assigned.
- llmg_1738_Monomer => BGLA1_2_Enzyme in the cytosol. R_M_BGLA1_2_Enzyme, no gene assigned.
- llmg_0441_Monomer => BGLA1_3_Enzyme in the cytosol. R_M_BGLA1_3_Enzyme, no gene assigned.
- llmg_1642_assumed_Monomer => BTDD_RR_fwd_Enzyme in the cytosol. R_M_BTDD_RR_fwd_Enzyme, no gene assigned.
- llmg_1642_assumed_Monomer => BTDD_RR_rvs_Enzyme in the cytosol. R_M_BTDD_RR_rvs_Enzyme, no gene assigned.
- dummy_assumed_Monomer => BTDt_RR_fwd_Enzyme in the cytosol. R_M_BTDt_RR_fwd_Enzyme, no gene assigned.
- dummy_assumed_Monomer => BTDt_RR_rvs_Enzyme in the cytosol. R_M_BTDt_RR_rvs_Enzyme, no gene assigned.
- llmg_0287_Monomer + llmg_0288_Monomer + llmg_0289_Monomer + llmg_0332_Monomer => BTNabc_1_Enzyme in the cytosol. R_M_BTNabc_1_Enzyme, no gene assigned.
- llmg_0287_Monomer + llmg_0288_Monomer + llmg_0289_Monomer + llmg_1964_Monomer => BTNabc_2_Enzyme in the cytosol. R_M_BTNabc_2_Enzyme, no gene assigned.
- llmg_1964_Monomer => BTNt2i_Enzyme in the cytosol. R_M_BTNt2i_Enzyme, no gene assigned.
- dummy_assumed_Monomer => BZALt_fwd_Enzyme in the cytosol. R_M_BZALt_fwd_Enzyme, no gene assigned.
- dummy_assumed_Monomer => BZALt_rvs_Enzyme in the cytosol. R_M_BZALt_rvs_Enzyme, no gene assigned.
- llmg_0643_Monomer => CA2abc1_Enzyme in the cytosol. R_M_CA2abc1_Enzyme, no gene assigned.
- llmg_1086_Monomer => CA2abc_Enzyme in the cytosol. R_M_CA2abc_Enzyme, no gene assigned.
- llmg_1237_assumed_Monomer => CARORSr_fwd_Enzyme in the cytosol. R_M_CARORSr_fwd_Enzyme, no gene assigned.
- llmg_1237_assumed_Monomer => CARORSr_rvs_Enzyme in the cytosol. R_M_CARORSr_rvs_Enzyme, no gene assigned.
- llmg_2310_2mer => CBMKr_1_fwd_Enzyme in the cytosol. R_M_CBMKr_1_fwd_Enzyme, no gene assigned.
- llmg_2310_2mer => CBMKr_1_rvs_Enzyme in the cytosol. R_M_CBMKr_1_rvs_Enzyme, no gene assigned.
- llmg_2309_2mer => CBMKr_2_fwd_Enzyme in the cytosol. R_M_CBMKr_2_fwd_Enzyme, no gene assigned.
- llmg_2309_2mer => CBMKr_2_rvs_Enzyme in the cytosol. R_M_CBMKr_2_rvs_Enzyme, no gene assigned.
- llmg_0894_4mer + llmg_1089_4mer => CBPS_Enzyme in the cytosol. R_M_CBPS_Enzyme, no gene assigned.
- llmg_0690_assumed_Monomer => CD2abc1_Enzyme in the cytosol. R_M_CD2abc1_Enzyme, no gene assigned.
- llmg_0690_assumed_Monomer => CD2abc2_Enzyme in the cytosol. R_M_CD2abc2_Enzyme, no gene assigned.
- llmg_0887_assumed_Monomer => CD2t4_1_Enzyme in the cytosol. R_M_CD2t4_1_Enzyme, no gene assigned.
- llmg_1056_assumed_Monomer => CD2t4_2_Enzyme in the cytosol. R_M_CD2t4_2_Enzyme, no gene assigned.
- llmg_0322_assumed_Monomer => CD2t4_3_Enzyme in the cytosol. R_M_CD2t4_3_Enzyme, no gene assigned.
- llmg_0127_2mer + llmg_0126_Monomer + llmg_0437_Monomer + llmg_0440_2mer + llmg_0438_3mer => CELBpts_Enzyme in the cytosol. R_M_CELBpts_Enzyme, no gene assigned.
- llmg_2161_assumed_Monomer => CFAS180_Enzyme in the cytosol. R_M_CFAS180_Enzyme, no gene assigned.
- llmg_1604_4mer => CGPT_Enzyme in the cytosol. R_M_CGPT_Enzyme, no gene assigned.
- dummy_assumed_Monomer => CH4St_fwd_Enzyme in the cytosol. R_M_CH4St_fwd_Enzyme, no gene assigned.
- dummy_assumed_Monomer => CH4St_rvs_Enzyme in the cytosol. R_M_CH4St_rvs_Enzyme, no gene assigned.
- llmg_2199_2mer => CHITN1_Enzyme in the cytosol. R_M_CHITN1_Enzyme, no gene assigned.
- llmg_1700_2mer + llmg_1699_assumed_Monomer => CHLabc_Enzyme in the cytosol. R_M_CHLabc_Enzyme, no gene assigned.
- llmg_2481_assumed_Monomer => CHORM_Enzyme in the cytosol. R_M_CHORM_Enzyme, no gene assigned.
- llmg_1934_4mer => CHORS_Enzyme in the cytosol. R_M_CHORS_Enzyme, no gene assigned.
- dummy_assumed_Monomer => CITt2r_Enzyme in the cytosol. R_M_CITt2r_Enzyme, no gene assigned.
- dummy_assumed_Monomer => CITt3_Enzyme in the cytosol. R_M_CITt3_Enzyme, no gene assigned.
- llmg_1558_assumed_Monomer => CLPNS_LLA_fwd_Enzyme in the cytosol. R_M_CLPNS_LLA_fwd_Enzyme, no gene assigned.
- llmg_1558_assumed_Monomer => CLPNS_LLA_rvs_Enzyme in the cytosol. R_M_CLPNS_LLA_rvs_Enzyme, no gene assigned.
- llmg_1474_2mer => CLt3r_2_1_Enzyme in the cytosol. R_M_CLt3r_2_1_Enzyme, no gene assigned.
- llmg_0758_2mer => CLt3r_2_2_Enzyme in the cytosol. R_M_CLt3r_2_2_Enzyme, no gene assigned.
- llmg_2230_6mer => CMLDC_1_Enzyme in the cytosol. R_M_CMLDC_1_Enzyme, no gene assigned.
- llmg_0970_3mer => CMLDC_2_Enzyme in the cytosol. R_M_CMLDC_2_Enzyme, no gene assigned.
- dummy_assumed_Monomer => CO2t_fwd_Enzyme in the cytosol. R_M_CO2t_fwd_Enzyme, no gene assigned.
- dummy_assumed_Monomer => CO2t_rvs_Enzyme in the cytosol. R_M_CO2t_rvs_Enzyme, no gene assigned.
- llmg_1418_assumed_Monomer => CPPPGO_Enzyme in the cytosol. R_M_CPPPGO_Enzyme, no gene assigned.
- dummy_assumed_Monomer => CPSS_LLA_fwd_Enzyme in the cytosol. R_M_CPSS_LLA_fwd_Enzyme, no gene assigned.
- dummy_assumed_Monomer => CPSS_LLA_rvs_Enzyme in the cytosol. R_M_CPSS_LLA_rvs_Enzyme, no gene assigned.
- llmg_1603_assumed_Monomer + llmg_1623_assumed_Monomer + llmg_1622_assumed_Monomer => CRPT_25_Enzyme in the cytosol. R_M_CRPT_25_Enzyme, no gene assigned.
- llmg_1843_2mer => CSND_Enzyme in the cytosol. R_M_CSND_Enzyme, no gene assigned.
- llmg_0635_2mer => CS_fwd_Enzyme in the cytosol. R_M_CS_fwd_Enzyme, no gene assigned.
- llmg_0635_2mer => CS_rvs_Enzyme in the cytosol. R_M_CS_rvs_Enzyme, no gene assigned.
- llmg_0467_2mer => CTPS1_Enzyme in the cytosol. R_M_CTPS1_Enzyme, no gene assigned.
- llmg_0467_2mer => CTPS2_Enzyme in the cytosol. R_M_CTPS2_Enzyme, no gene assigned.
- llmg_1729_2mer => CU1abcpp_Enzyme in the cytosol. R_M_CU1abcpp_Enzyme, no gene assigned.
- llmg_1776_8mer => CYSDS_Enzyme in the cytosol. R_M_CYSDS_Enzyme, no gene assigned.
- llmg_0508_Monomer => CYSS_1_Enzyme in the cytosol. R_M_CYSS_1_Enzyme, no gene assigned.
- llmg_1775_Monomer => CYSS_2_Enzyme in the cytosol. R_M_CYSS_2_Enzyme, no gene assigned.
- llmg_1776_8mer => CYSTGL_Enzyme in the cytosol. R_M_CYSTGL_Enzyme, no gene assigned.
- llmg_1776_8mer => CYSTL_Enzyme in the cytosol. R_M_CYSTL_Enzyme, no gene assigned.
- dummy_assumed_Monomer => CYSt2r_Enzyme in the cytosol. R_M_CYSt2r_Enzyme, no gene assigned.
- llmg_1864_assumed_Monomer + llmg_1863_assumed_Monomer + llmg_1862_assumed_Monomer + llmg_1861_Monomer => CYTB_B2_Enzyme in the cytosol. R_M_CYTB_B2_Enzyme, no gene assigned.
- llmg_0762_2mer => CYTDK1_Enzyme in the cytosol. R_M_CYTDK1_Enzyme, no gene assigned.
- llmg_0762_2mer => CYTDK2_Enzyme in the cytosol. R_M_CYTDK2_Enzyme, no gene assigned.
- llmg_1063_4mer => CYTD_Enzyme in the cytosol. R_M_CYTD_Enzyme, no gene assigned.
- llmg_0732_Monomer => CYTK1_fwd_Enzyme in the cytosol. R_M_CYTK1_fwd_Enzyme, no gene assigned.
- llmg_0732_Monomer => CYTK1_rvs_Enzyme in the cytosol. R_M_CYTK1_rvs_Enzyme, no gene assigned.
- llmg_0732_Monomer => CYTK2_fwd_Enzyme in the cytosol. R_M_CYTK2_fwd_Enzyme, no gene assigned.
- llmg_0732_Monomer => CYTK2_rvs_Enzyme in the cytosol. R_M_CYTK2_rvs_Enzyme, no gene assigned.
- llmg_1694_Monomer => Cut1_Enzyme in the cytosol. R_M_Cut1_Enzyme, no gene assigned.
- llmg_0299_assumed_Monomer => DADA_Enzyme in the cytosol. R_M_DADA_Enzyme, no gene assigned.
- llmg_2359_Monomer => DADK_fwd_Enzyme in the cytosol. R_M_DADK_fwd_Enzyme, no gene assigned.
- llmg_2359_Monomer => DADK_rvs_Enzyme in the cytosol. R_M_DADK_rvs_Enzyme, no gene assigned.
- llmg_0448_assumed_Monomer => DADNC_Enzyme in the cytosol. R_M_DADNC_Enzyme, no gene assigned.
- llmg_1333_2mer => DADNK_1_Enzyme in the cytosol. R_M_DADNK_1_Enzyme, no gene assigned.
- llmg_0480_assumed_Monomer => DADNK_2_Enzyme in the cytosol. R_M_DADNK_2_Enzyme, no gene assigned.
- llmg_2420_assumed_Monomer + llmg_2421_assumed_Monomer => DAGGT_LLA_Enzyme in the cytosol. R_M_DAGGT_LLA_Enzyme, no gene assigned.
- llmg_1486_assumed_Monomer => DAGK_LLA_Enzyme in the cytosol. R_M_DAGK_LLA_Enzyme, no gene assigned.
- llmg_0375_assumed_Monomer => DALAt2r_1_fwd_Enzyme in the cytosol. R_M_DALAt2r_1_fwd_Enzyme, no gene assigned.
- llmg_0375_assumed_Monomer => DALAt2r_1_rvs_Enzyme in the cytosol. R_M_DALAt2r_1_rvs_Enzyme, no gene assigned.
- llmg_0376_assumed_Monomer => DALAt2r_2_fwd_Enzyme in the cytosol. R_M_DALAt2r_2_fwd_Enzyme, no gene assigned.